One carbon pool by folate in Rhodopseudomonas palustris CGA009
Subsystem of KBase model GCF_000195775.1, a genome-scale metabolic model of Rhodopseudomonas palustris CGA009. It holds 7 reactions and 4 genes.
The model file names no subsystems; reactions are grouped by the subsystem or pathway that their identifiers have in BiGG, VMH, KEGG or MetaCyc, so a group may be only a fragment of its pathway.

- NADP + 5-Methyltetrahydrofolate ⇌ NADPH + H+ + 5-10-Methylenetetrahydrofolate in the cytosol. 5-methyltetrahydrofolate:NADP+ oxidoreductase (EC 1.5.1.20), encoded by TX73_RS18900. KEGG R01224.
- NADP + 5-10-Methylenetetrahydrofolate ⇌ NADPH + 5-10-Methenyltetrahydrofolate in the cytosol. 5,10-methylenetetrahydrofolate:NADP+ oxidoreductase (EC 1.5.1.5), encoded by TX73_RS02140. KEGG R01220.
- H2O + 5-10-Methenyltetrahydrofolate ⇌ H+ + 10-Formyltetrahydrofolate in the cytosol. 5,10-Methenyltetrahydrofolate 5-hydrolase(decyclizing) (EC 3.5.4.9), encoded by TX73_RS02140. KEGG R01655.
- NAD + 5-Methyltetrahydrofolate ⇌ NADH + H+ + 5-10-Methylenetetrahydrofolate in the cytosol. 5-methyltetrahydrofolate:NAD+ oxidoreductase (EC 1.5.1.20), encoded by TX73_RS18900. KEGG R07168.
- ATP + 5-Formyltetrahydrofolate → ADP + Phosphate + 5-10-Methenyltetrahydrofolate in the cytosol. 5-Formyltetrahydrofolate cyclo-ligase (ADP-forming) (EC 6.3.3.2), encoded by TX73_RS22760. KEGG R02301.
- NADP + Tetrahydrofolate ⇌ NADPH + H+ + Dihydrofolate in the cytosol. 5,6,7,8-Tetrahydrofolate:NADP+ oxidoreductase (EC 1.5.1.3), encoded by TX73_RS17825. KEGG R00939.
- NADP + Dihydrofolate ⇌ NADPH + H+ + Folate in the cytosol. Dihydrofolate:NADP+ oxidoreductase (EC 1.5.1.3), encoded by TX73_RS17825. KEGG R02236.

Genes: TX73_RS18900, TX73_RS02140, TX73_RS22760, TX73_RS17825